One subsystem of filtered-Reactions.tbl (DriesClose/Validation-PaRMMoSaHN), a genome-scale metabolic model of an organism or community that the file does not name: 4 reactions and 3 genes.

reaction | equation | compartment | EC | gene rule | PMID
4-Hydroxymuconic-semialdehyde:NAD+ oxidoreductase | H2O + NAD + 4-Hydroxymuconic semialdehyde -> 2 H+ + NADH + Maleylacetate | cytosol | 1.2.1.61 | EGBHEG_04120 or EGBHEG_26430 or EGBHEG_26450 | -
3-oxoadipate:NAD+ oxidoreductase | H+ + NADH + Maleylacetate -> NAD + 3-Oxoadipate | cytosol | 1.3.1.32 | EGBHEG_04120 or EGBHEG_26430 or EGBHEG_26450 | -
3-oxoadipate:NADP+ oxidoreductase | H+ + NADPH + Maleylacetate -> NADP + 3-Oxoadipate | cytosol | 1.3.1.32 | EGBHEG_04120 or EGBHEG_26430 or EGBHEG_26450 | -
maleylacetate reductase | H+ + NADH + 5-Methylmaleylacetate -> NAD + 2-Methyl-3-oxoadipate | cytosol | 1.3.1.32 | EGBHEG_04120 or EGBHEG_26430 or EGBHEG_26450 | -

Genes: EGBHEG_04120, EGBHEG_26430, EGBHEG_26450

Subsystem: 4-nitrophenol degradation I